KBase model GCF_000599985.1: genome-scale metabolic model of Gilliamella apicola

The model has 1107 reactions, 985 metabolites and 715 genes. Metabolites by compartment: cytosol 887, extracellular space 98.
The model file names no subsystems; reactions are grouped by the subsystem or pathway that their identifiers have in BiGG, VMH, KEGG or MetaCyc, so a group may be only a fragment of its pathway.

Subsystems (reactions, genes):
- Reactions with no subsystem: 206, 167
- Exchange and demand reactions: 99, 0
- Purine metabolism: 60, 36
- Glycerophospholipid metabolism: 58, 13
- Transport: 54, 39
- Pyrimidine metabolism: 46, 35
- Transport, Inner Membrane: 40, 86
- Fatty acid biosynthesis: 29, 12
- Porphyrin and chlorophyll metabolism: 20, 11
- Phenylalanine, tyrosine and tryptophan biosynthesis: 19, 21
- Cysteine and methionine metabolism: 18, 13
- Glycolysis / Gluconeogenesis: 18, 27
- Lipopolysaccharide biosynthesis: 18, 11
- Glycine, serine and threonine metabolism: 17, 19
- Nicotinate and nicotinamide metabolism: 16, 12
- Pentose phosphate pathway: 16, 18
- Folate biosynthesis: 15, 9
- Pentose and glucuronate interconversions: 15, 18
- Arginine and proline metabolism: 14, 11
- Oxidative Phosphorylation: 13, 12
- Ubiquinone and other terpenoid-quinone biosynthesis: 13, 8
- Terpenoid backbone biosynthesis: 12, 8
- Pantothenate and CoA biosynthesis: 11, 8
- Histidine metabolism: 10, 8
- Lysine biosynthesis: 10, 8
- Lipopolysaccharide Biosynthesis / Recycling: 10, 5
- Galactose metabolism: 10, 11
- Riboflavin metabolism: 9, 6
- Alanine, aspartate and glutamate metabolism: 9, 13
- Amino sugar and nucleotide sugar metabolism: 9, 9
- Pyruvate metabolism: 9, 13
- One carbon pool by folate: 8, 5
- Valine, leucine and isoleucine biosynthesis: 8, 6
- Fructose and mannose metabolism: 8, 11
- Glyoxylate and dicarboxylate metabolism: 8, 8
- Glutathione metabolism: 7, 10
- Peptidoglycan biosynthesis: 7, 3
- Vitamin B6 metabolism: 7, 7
- Thiamine metabolism: 7, 5
- Inorganic Ion Transport and Metabolism: 7, 11
- Cofactor and Prosthetic Group Biosynthesis: 6, 3
- Streptomycin biosynthesis: 6, 6
- Citrate cycle (TCA cycle): 6, 5
- Alternate Carbon Metabolism: 6, 8
- Ascorbate and aldarate metabolism: 6, 4
- Starch and sucrose metabolism: 5, 5
- Nitrogen metabolism: 5, 4
- Propanoate metabolism: 5, 7
- Methane metabolism: 3, 4
- Transport, extracellular: 3, 3
- Glycerolipid metabolism: 3, 6
- Transport, Vacuolar: 3, 2
- Sulfur metabolism: 3, 3
- Valine, leucine and isoleucine degradation: 3, 1
- D-Glutamine and D-glutamate metabolism: 3, 3
- Lipid A-core biosynthesis (E. coli K-12): 2, 2
- Taurine and hypotaurine metabolism: 2, 2
- Inositol phosphate metabolism: 2, 1
- Phenylalanine metabolism: 2, 4
- Butanoate metabolism: 2, 3
- Carbon fixation in photosynthetic organisms: 2, 3
- superpathway of chorismate metabolism: 2, 1
- Lysine degradation: 2, 1
- Citric Acid Cycle: 2, 2
- adenosylcobalamin biosynthesis II (aerobic): 2, 1
- D-Alanine metabolism: 2, 1
- aerobic respiration I (cytochrome c): 2, 3
- long-chain fatty acid activation: 2, 2
- beta-Alanine metabolism: 2, 1
- Biosynthesis of siderophore group nonribosomal peptides: 1, 1
- S-adenosyl-L-methionine cycle I: 1, 1
- superpathway of (Kdo)2-lipid A biosynthesis: 1, 1
- (aminomethyl)phosphonate degradation: 1, 1
- Cysteine Metabolism: 1, 1
- Purine and Pyrimidine Biosynthesis: 1, 1
- Cyanoamino acid metabolism: 1, 1
- Teichoic acid biosynthesis: 1, 1
- superpathway of phospholipid biosynthesis I (bacteria): 1, 3
- Peptidoglycan Metabolism: 1, 1
- 1,3-propanediol biosynthesis (engineered): 1, 1
- superoxide radicals degradation: 1, 1
- choline-O-sulfate degradation: 1, 1
- glucose and glucose-1-phosphate degradation: 1, 2
- Oxidoreduction of electron transfer metabolites: 1, 4
- rubber biosynthesis: 1, 1
- glycerol degradation V: 1, 4
- heterolactic fermentation: 1, 1
- ATP biosynthesis: 1, 5
- Carbohydrates and related molecules: 1, 5
- superpathway of methylglyoxal degradation: 1, 2
- ophiobolin F biosynthesis: 1, 1
- Quinone Biosynthesis: 1, 1
- Benzoate degradation: 1, 1
- L-methionine salvage from L-homocysteine: 1, 1
- pyruvate to cytochrome bo oxidase electron transfer: 1, 1
- Methionine and cysteine metabolism: 1, 1
- Carbon fixation pathways in prokaryotes: 1, 2
- Channel-type facilitator: 1, 2
- Nucleotide Metabolism: 1, 1
- superpathway of histidine, purine, and pyrimidine biosynthesis: 1, 1
- Transport, Outer Membrane Porin: 1, 1
- sedoheptulose bisphosphate bypass: 1, 1
- superpathway of purine nucleotides de novo biosynthesis II: 1, 1
- pentose phosphate pathway (oxidative branch) I: 1, 1
- Transport, periplasmatic: 1, 3
- Fatty acid activation: 1, 2
- Fatty acid synthesis: 1, 0
- L-leucine degradation I: 1, 0
- Lipids: 1, 0
- L-lysine biosynthesis I: 1, 0
- Valine, leucine, and isoleucine metabolism: 1, 0
- L-isoleucine degradation I: 1, 0

Biomass reaction GramNegativeBiomass auto biomass: 35.5403 H2O + 40.1102 ATP + 0.00309647 NAD + 0.00309647 NADP + 0.00309647 CoA + 0.00309647 FAD + 0.00309647 Pyridoxal phosphate + 0.00309647 S-Adenosyl-L-methionine + 0.219088 L-Glutamate + 0.00309647 Heme + 0.00309647 Mn2+ + 0.50987 Glycine + 0.00309647 Zn2+ + 0.427934 L-Alanine + 0.135407 GTP + 0.285438 L-Lysine + 0.200831 L-Aspartate + 0.00309647 GSH + 0.00309647 Sulfate + 0.246697 L-Arginine + 0.0841036 CTP + 0.219088 L-Glutamine + 0.179456 L-Serine + 0.00309647 TPP + 0.00309647 Cu2+ + 0.127801 L-Methionine + 0.0908319 UTP + 0.00309647 Ca2+ + 0.0472019 L-Tryptophan + 0.154519 L-Phenylalanine + 0.120677 L-Tyrosine + 0.0761465 L-Cysteine + 0.00309647 Tetrahydrofolate + 0.00309647 Cl- + 0.375389 L-Leucine + 0.0212791 dATP + 0.00309647 Putrescine + 0.0792636 L-Histidine + 0.184355 L-Proline + 0.200831 L-Asparagine + 0.00309647 Co2+ + 0.352233 L-Valine + 0.211073 L-Threonine + 0.00309647 Calomide + 0.00309647 10-Formyltetrahydrofolate + 0.00309647 K+ + 0.00309647 Riboflavin + 0.0107677 dGTP + 0.00309647 Mg + 0.00309647 Spermidine + 0.241799 L-Isoleucine + 0.00309647 5-Methyltetrahydrofolate + 0.0107677 dCTP + 0.0212791 TTP + 0.00309647 Siroheme + 0.0250106 Bactoprenyl diphosphate + 0.00309647 Fe2+ + 0.00309647 fe3 + 0.00309647 ACP + 0.00309647 2-Demethylmenaquinone 8 + 0.0250106 core oligosaccharide lipid A + 0.00309647 Menaquinone 8 + 0.010648 phosphatidylethanolamine dioctadecanoyl + 0.010648 Phosphatidylglycerol dioctadecanoyl + 0.00309647 Ubiquinone-8 + 0.0250106 Peptidoglycan polymer (n subunits) + 0.010648 Diisoheptadecanoylphosphatidylethanolamine + 0.010648 Dianteisoheptadecanoylphosphatidylethanolamine + 0.010648 Diisoheptadecanoylphosphatidylglycerol + 0.010648 Dianteisoheptadecanoylphosphatidylglycerol + 0.010648 Stearoylcardiolipin (B. subtilis) + 0.010648 Isoheptadecanoylcardiolipin (B. subtilis) + 0.010648 Anteisoheptadecanoylcardiolipin (B. subtilis) + Protein biosynthesis + DNA replication + RNA transcription => 40 ADP + 39.9969 Phosphate + 0.484612 PPi + 40 H+ + 0.00309647 Dimethylbenzimidazole + 0.00309647 Cobinamide + Biomass + 0.00309647 apo-ACP + 0.0250106 Peptidoglycan polymer (n-1 subunits)